Phosphatidylethanolamine Biosynthesis PE(18:1(9Z)/22:2(13Z,16Z)) (SMP0071482, PW072498)

Organism: Mus musculus
Category: Metabolite Pathway / Metabolic
Propagated by homology from PW016152

Summary:
Phosphatidylethanolamines (PE) are a class of phospholipids that incorporate a phosphoric acid headgroup into a diacylglycerol backbone. They are the second most abundant phospholipid in eukaryotic cell membranes, and contrary to phosphatidylcholine, it is concentrated with phosphatidylserine in the cell membrane's inner leaflet. In the visualization, all enzymes that are dark green in colour are membrane-localized. The first pathway synthesizes phosphatidylethanolamine from ethanolamine via the Kennedy pathway. First, the cytosol-localized enzyme choline/ethanolamine kinase catalyzes the conversion of choline into phosphocholine. Second, choline-phosphate cytidylyltransferase, localized to the endoplasmic reticulum membrane, catalyzes the conversion of phosphocholine to CDP-choline. Last, choline/ethanolaminephosphotransferase catalyzes phosphatidylcholine biosynthesis from CDP-choline. It requires either magnesium or manganese ions as cofactors. Phosphatidylethanolamine is also synthesized from phosphatidylserine at the mitochondrial inner membrane by phosphatidylserine decarboxylase. Phosphatidylserine, itself, is synthesized using a base-exchange reaction with phosphatidylcholine. This reaction is catalyzed by phosphatidylserine synthase which is located in the endoplasmic reticulum membrane.

Proteins:
Phosphatidylserine synthase 1 (Ptdss1, Q99LH2); Ethanolamine-phosphate cytidylyltransferase (Pcyt2, Q922E4); Choline kinase alpha (Chka, O54804); Choline/ethanolaminephosphotransferase 1 (Cept1, Q8BGS7); Phosphatidylserine decarboxylase proenzyme, mitochondrial (Pisd, Q8BSF4)

Metabolites:
Adenosine diphosphate; Adenosine triphosphate; CDP-Ethanolamine; Carbon dioxide; Choline; Cytidine monophosphate; Cytidine triphosphate; DG(18:1(9Z)/22:2(13Z,16Z)/0:0); Ethanolamine; Hydrogen Ion; L-Serine; O-Phosphoethanolamine; PC(18:1(9Z)/22:2(13Z,16Z)); PE(18:1(9Z)/22:2(13Z,16Z)); PS(18:1(9Z)/22:2(13Z,16Z)); Pyrophosphate

Reactions and transport:
1. PC(18:1(9Z)/22:2(13Z,16Z)) + L-Serine => Choline + PS(18:1(9Z)/22:2(13Z,16Z)); enzyme: Phosphatidylserine synthase 1 (Ptdss1); EC 2.7.8.-
2. Transport: PS(18:1(9Z)/22:2(13Z,16Z)) [Endoplasmic Reticulum Membrane] => PS(18:1(9Z)/22:2(13Z,16Z)) [Mitochondrial Inner Membrane]
3. PS(18:1(9Z)/22:2(13Z,16Z)) => PE(18:1(9Z)/22:2(13Z,16Z)) + Carbon dioxide; enzyme: Phosphatidylserine decarboxylase proenzyme, mitochondrial (Pisd)
4. Transport: PE(18:1(9Z)/22:2(13Z,16Z)) [Endoplasmic Reticulum Membrane] => PE(18:1(9Z)/22:2(13Z,16Z)) [Mitochondrial Inner Membrane]
5. Ethanolamine + Adenosine triphosphate => Adenosine diphosphate + Hydrogen Ion + O-Phosphoethanolamine; enzyme: Choline kinase alpha (Chka); EC 2.7.1.82
6. Cytidine triphosphate + O-Phosphoethanolamine => CDP-Ethanolamine + Pyrophosphate; enzyme: Ethanolamine-phosphate cytidylyltransferase (Pcyt2); EC 2.7.7.14
7. CDP-Ethanolamine + DG(18:1(9Z)/22:2(13Z,16Z)/0:0) => Cytidine monophosphate + PE(18:1(9Z)/22:2(13Z,16Z)); enzyme: Choline/ethanolaminephosphotransferase 1 (Cept1)

Linked pathways:
Phosphatidylcholine Biosynthesis via PC(18:1(9Z)/22:2(13Z,16Z))

References:
PMID 19468303, PMID 15489334, PMID 15161093, PMID 21183079, PMID 10432300, PMID 16141072, PMID 6862014